SK_MEL_28_Zielinski_2017_core (PhysiCelldFBA/dfba_sbml_models): Purine and Pyrimidine Biosynthesis
Organism: Homo sapiens
14 reactions and 12 genes.
The model file names no subsystems; reactions are grouped by the subsystem or pathway that their identifiers have in BiGG, VMH, KEGG or MetaCyc, so a group may be only a fragment of its pathway.

- L-Aspartate + GTP + IMP -> N6-(1,2-Dicarboxyethyl)-AMP + GDP + 2 H+ + Phosphate in the cytosol. adenylosuccinate synthase (EC 6.3.4.4), encoded by ADSS2 or ADSS1 or ADSS1.
- 10-Formyltetrahydrofolate + 5-Amino-1-(5-Phospho-D-ribosyl)imidazole-4-carboxamide <-> 5-Formamido-1-(5-phospho-D-ribosyl)imidazole-4-carboxamide + 5,6,7,8-Tetrahydrofolate in the cytosol. phosphoribosylaminoimidazolecarboxamide formyltransferase (EC 2.1.2.3), encoded by ATIC.
- H2O + IMP <-> 5-Formamido-1-(5-phospho-D-ribosyl)imidazole-4-carboxamide in the cytosol. IMP cyclohydrolase (EC 2.1.2.3, 3.5.4.10), encoded by ATIC.
- 10-Formyltetrahydrofolate + N1-(5-Phospho-D-ribosyl)glycinamide <-> N2-Formyl-N1-(5-phospho-D-ribosyl)glycinamide + H+ + 5,6,7,8-Tetrahydrofolate in the cytosol. phosphoribosylglycinamide formyltransferase (EC 2.1.2.2), encoded by GART or GART.
- ATP + N2-Formyl-N1-(5-phospho-D-ribosyl)glycinamide + L-Glutamine + H2O -> ADP + 2-(Formamido)-N1-(5-phospho-D-ribosyl)acetamidine + L-Glutamate + H+ + Phosphate in the cytosol. phosphoribosylformylglycinamidine synthase (EC 6.3.5.3), encoded by PFAS.
- ATP + 2-(Formamido)-N1-(5-phospho-D-ribosyl)acetamidine -> ADP + 5-amino-1-(5-phospho-D-ribosyl)imidazole + 2 H+ + Phosphate in the cytosol. phosphoribosylaminoimidazole synthase (EC 6.3.3.1), encoded by GART or GART.
- ATP + L-Glutamine + H2O + UTP -> ADP + CTP + L-Glutamate + 2 H+ + Phosphate in the cytosol. CTP synthase (glutamine) (EC 6.3.4.2), encoded by CTPS2 or CTPS2.
- (S)-Dihydroorotate + H2O <-> N-Carbamoyl-L-aspartate + H+ in the cytosol. dihydroorotase (EC 3.5.2.3), encoded by CAD.
- H2O + IMP + NAD+ -> H+ + NADH + Xanthosine 5'-phosphate in the cytosol. IMP dehydrogenase (EC 1.1.1.205), encoded by IMPDH1 or IMPDH1 or IMPDH2.
- ATP + L-Glutamine + H2O + Xanthosine 5'-phosphate -> AMP + L-Glutamate + GMP + 2 H+ + Diphosphate in the cytosol. GMP synthase (EC 6.3.5.2), encoded by GMPS.
- H+ + Orotidine 5'-phosphate -> CO2 + UMP in the cytosol. orotidine-5'-phosphate decarboxylase (EC 4.1.1.23), encoded by UMPS.
- Orotidine 5'-phosphate + Diphosphate <-> Orotate + 5-Phospho-alpha-D-ribose 1-diphosphate in the cytosol. orotate phosphoribosyltransferase (EC 2.4.2.10), encoded by UMPS.
- L-Glutamine + H2O + 5-Phospho-alpha-D-ribose 1-diphosphate -> L-Glutamate + Diphosphate + 5-Phospho-beta-D-ribosylamine in the cytosol. glutamine phosphoribosyldiphosphate amidotransferase (EC 2.4.2.14), encoded by PPAT.
- ATP + Glycine + 5-Phospho-beta-D-ribosylamine <-> ADP + N1-(5-Phospho-D-ribosyl)glycinamide + H+ + Phosphate in the cytosol. phosphoribosylglycinamide synthase (EC 6.3.4.13), encoded by GART or GART.

Genes: ADSS2, ADSS1, ATIC, CTPS2, CAD, GART, PPAT, GMPS, IMPDH1, IMPDH2, UMPS, PFAS